One subsystem of Path2Models BMID000000140993, a genome-scale metabolic model of Planctomyces brasiliensis (strain ATCC 49424 / DSM 5305 / JCM 21570 / NBRC 103401 / IFAM 1448): 1 reaction and 2 genes.
The model assigns no subsystems; reactions are grouped by the KEGG pathway of their KEGG reaction, so a group may be only a fragment of its pathway. Arrows are two-way because the pipeline did not curate directions.

reaction | equation | compartment | EC | gene rule | PMID
Estradiol-17beta:NADP+ 17-oxidoreductase | H(+) + estrone + NADPH ⇌ 17beta-estradiol + NADP(+) | intracellular | 1.1.1.51, 1.1.1.62 | MetaCyc_GH5Q_2217_MONOMER or MetaCyc_GH5Q_4714_MONOMER | -

Subsystem: Steroid hormone biosynthesis